Pathway: Selenocompound metabolism - Wolbachia endosymbiont of Cimex lectularius
KEGG pathway wcl00450
Organism: Wolbachia endosymbiont of Cimex lectularius (Prokaryotes > Bacteria > Alphaproteobacteria > Wolbachia)
The steps and any description are KEGG's general ones. This genome's genes are matched to them by orthology.
Class: Metabolism > Metabolism of other amino acids

Reactions
- L-Selenocystathionine => Selenohomocysteine. L-Selenocystathionine + H2O <=> Selenohomocysteine + Ammonia + Pyruvate (R04941, EC 4.4.1.13). Catalysed by cysteine-S-conjugate beta-lyase: metC (WCLE_003110).
- L-Selenomethionine => Selenomethionyl-tRNA(Met). ATP + L-Selenomethionine + tRNA(Met) <=> AMP + Diphosphate + Selenomethionyl-tRNA(Met) (R04773, EC 6.1.1.10). Catalysed by methionyl-tRNA synthetase: metG (WCLE_001420).
- Selenite => Hydrogen selenide. Hydrogen selenide + 3 NADP+ + 3 H2O <=> Selenite + 3 NADPH + 5 H+ (R03596, EC 1.8.1.9). Catalysed by thioredoxin reductase (NADPH): trxB (WCLE_002700), trxB (WCLE_005540).
- Methylselenic acid => Methaneselenol. 2 NADPH + 2 H+ + Methylselenic acid <=> 2 NADP+ + 2 H2O + Methaneselenol (R09372, EC 1.8.1.9). Catalysed by thioredoxin reductase (NADPH): trxB.
